Heme synthesis in Clostridium jeddahtimonense CL 2
Subsystem of AGORA2 Clostridium jeddahtimonense CL 2, a genome-scale metabolic model of Clostridium jeddahtimonense CL 2, version 2.01. It holds 5 reactions and 8 genes.

1. Coproporphyrinogen Oxidase (O2 Required) (CPPPGO), EC 1.3.3.3
   Coproporphyrinogen III + 2 H+ + O2 -> 2 CO2 + 2 H2O + Protoporphyrinogen IX  (cytosol)
   Genes: Clostridium_jeddahtimonense_CL_2.RAST.CDS.1417
   Rhea 18260; KEGG R03220; MetaNetX MNXR96880

2. glutamate-1-semialdehyde aminotransferase (G1SAT), EC 5.4.3.8
   L-Glutamate 1-semialdehyde <-> 5-Amino-4-oxopentanoate  (cytosol)
   Genes: Clostridium_jeddahtimonense_CL_2.RAST.CDS.857
   MetaNetX MNXR2422

3. Porphobilinogen Synthase (PPBNGS), EC 4.2.1.24
   2 5-Amino-4-oxopentanoate -> 2 H2O + H+ + Porphobilinogen  (cytosol)
   Genes: Clostridium_jeddahtimonense_CL_2.RAST.CDS.856 or Clostridium_jeddahtimonense_CL_2.RAST.CDS.732
   Rhea 24067; KEGG R00036; MetaNetX MNXR103095

4. Hydroxymethylbilane Synthase (HMBS), EC 2.5.1.61, 4.3.1.8
   H2O + 4 Porphobilinogen -> Hydroxymethylbilane + 4 Ammonium  (cytosol)
   Genes: Clostridium_jeddahtimonense_CL_2.RAST.CDS.730 or Clostridium_jeddahtimonense_CL_2.RAST.CDS.854
   Rhea 13188; KEGG R00084; MetaNetX MNXR100658

5. Uroporphyrinogen-Iii Synthase (UPP3S), EC 4.2.1.75
   Hydroxymethylbilane -> H2O + Uroporphyrinogen III  (cytosol)
   Genes: Clostridium_jeddahtimonense_CL_2.RAST.CDS.731 or Clostridium_jeddahtimonense_CL_2.RAST.CDS.855
   KEGG R03165; MetaNetX MNXR105139

Genes: Clostridium_jeddahtimonense_CL_2.RAST.CDS.1417, Clostridium_jeddahtimonense_CL_2.RAST.CDS.857, Clostridium_jeddahtimonense_CL_2.RAST.CDS.730, Clostridium_jeddahtimonense_CL_2.RAST.CDS.854, Clostridium_jeddahtimonense_CL_2.RAST.CDS.856, Clostridium_jeddahtimonense_CL_2.RAST.CDS.732, Clostridium_jeddahtimonense_CL_2.RAST.CDS.731, Clostridium_jeddahtimonense_CL_2.RAST.CDS.855